One subsystem of 1674828.0 (lanl/friendlyNets), a genome-scale metabolic model of Bacteroidales bacterium Bact_14: 15 reactions and 2 genes.
The model file names no subsystems; reactions are grouped by the subsystem or pathway that their identifiers have in BiGG, VMH, KEGG or MetaCyc, so a group may be only a fragment of its pathway.

1. ATP:cob(I)yrinic acid-a,c-diamide Cobeta-adenosyltransferase, EC 2.5.1.17
   Cob(I)yrinate diamide + ATP + H+ -> Triphosphate + Adenosyl cobyrinate diamide  (cytosol)
   Genes: MDA3821715.1

2. L-Glutamate:tRNA(Glu) ligase (AMP-forming), EC 6.1.1.17, 6.1.1.24
   tRNA-Glu + ATP + L-Glutamate -> L-Glutamyl-tRNA-Glu + PPi + AMP + H+  (cytosol)
   Genes: MDA3822077.1

3. ATP:cobinamide Cobeta-adenosyltransferase, EC 2.5.1.17
   Cobinamide + ATP + H+ -> Adenosyl cobinamide + Triphosphate  (cytosol)
   Genes: MDA3821715.1

4. Adenosyl cobinamide kinase, EC 2.7.1.156
   ATP + Adenosyl cobinamide -> Adenosyl cobinamide phosphate + ADP + H+  (cytosol)

5. Adenosyl cobinamide phosphate guanyltransferase, EC 2.7.7.62
   GTP + Adenosyl cobinamide phosphate -> Adenosylcobinamide-GDP + PPi + H+  (cytosol)

6. Adenosylcobalamin 5'-phosphate synthase, EC 2.7.8.26
   alpha-Ribazole + Adenosylcobinamide-GDP -> H+ + GMP + Calomide  (cytosol)

7. ATP:cob(I)alamin Co-beta-adenosyltransferase, EC 2.5.1.17
   ATP + Cbl -> Calomide + Triphosphate  (cytosol)
   Genes: MDA3821715.1

8. 5-aminolevulinate hydro-lyase (adding 5-aminolevulinate and cyclizing; porphobilinogen-forming), EC 4.2.1.24
   2 5-Aminolevulinate -> 2 H2O + H+ + Porphobilinogen  (cytosol)

9. porphobilinogen:(4-[2-carboxyethyl]-3-[carboxymethyl]pyrrol-2-yl)methyltransferase (hydrolysing), EC 2.5.1.61, 4.3.1.8
   4 Porphobilinogen + H2O -> Hydroxymethylbilane + 4 NH3  (cytosol)

10. Hydroxymethylbilane hydro-lyase(cyclizing), EC 4.2.1.75
   Hydroxymethylbilane -> UroporphyrinogenIII + H2O  (cytosol)

11. S-Adenosyl-L-methionine:uroporphyrin-III C-methyltransferase, EC 2.1.1.107
   2 S-Adenosyl-L-methionine + UroporphyrinogenIII -> 2 S-Adenosyl-homocysteine + H+ + Precorrin 2  (cytosol)

12. S-Adenosyl-L-methionine:uroporphyrin-III C-methyltransferase, EC 1.3.1.76
   Precorrin 2 + NAD -> Sirohydrochlorin + NADH + 2 H+  (cytosol)

13. S-Adenosyl-L-methionine:uroporphyrin-III C-methyltransferase, EC 4.99.1.4
   Sirohydrochlorin + Fe2+ -> 2 H+ + Siroheme  (cytosol)

14. Nicotinate-nucleotide:dimethylbenzimidazole phospho-D-ribosyltransferase, EC 2.4.2.21
   Nicotinate ribonucleotide + Dimethylbenzimidazole -> H+ + Niacin + alpha-Ribazole 5'-phosphate  (cytosol)

15. alpha-ribazole 5-phosphate phosphatase, EC 3.1.3.73
   alpha-Ribazole 5'-phosphate + H2O -> alpha-Ribazole + Phosphate  (cytosol)

Subsystem: Porphyrin and chlorophyll metabolism